phospholipid biosynthesis CL(15:0cyclo/17:0cycw7c/18:1(9Z)/18:1(9Z)) (PW001157)

Organism: Escherichia coli K-12 MG1655
Source: ECMDB

Proteins
1-acyl-sn-glycerol-3-phosphate acyltransferase (plsC, b3018, P26647); Acyl carrier protein (acpP, b1094, P0A6A8); CDP-diacylglycerol--glycerol-3-phosphate 3-phosphatidyltransferase (pgsA, b1912, P0ABF8); CDP-diacylglycerol--serine O-phosphatidyltransferase (pssA, b2585, P23830); Cardiolipin synthase C (clsC, b1046, P75919); Glycerol-3-phosphate acyltransferase (plsB, b4041, P0A7A7); Glycerol-3-phosphate dehydrogenase [NAD(P)+] (gpsA, b3608, P0A6S7); Phosphatidate cytidylyltransferase (cdsA, b0175, P0ABG1); Phosphatidylglycerophosphatase A (pgpA, b0418, P18200); Phosphatidylglycerophosphatase B (pgpB, b1278, P0A924); Phosphatidylserine decarboxylase proenzyme (psd, b4160, P0A8K1)

Metabolites
CDP-DG(19:1(9Z)/18:1(9Z)); CL(15:0cyclo/17:0cycw7c/18:1(9Z)/18:1(9Z)); Carbon dioxide; Coenzyme A; Cytidine monophosphate; Cytidine triphosphate; DG(19:1(9Z)/18:1(9Z)/0:0); Dihydroxyacetone phosphate; Ethanolamine; Glycerol 3-phosphate; Hydrogen ion; L-Serine; LPA(18:1(9Z)/0:0); NADP; NADPH; Octadecenoyl-CoA (N-C18:1CoA); PE(15:0/17:0cycw7c); PG(18:1(9Z)/18:1(9Z)); PGP(18:1(9Z)/18:1(9Z)); PS(17:0/16:0); PS(19:iso/18:1(9Z)); Phosphate; Pyrophosphate; Stearoyl-CoA; Water

Reactions of these enzymes among the pathway's metabolites
1. Dihydroxyacetone phosphate + Hydrogen Ion + NADPH => NADP + Glycerol 3-phosphate; enzyme: Glycerol-3-phosphate dehydrogenase [NAD(P)+] (gpsA)
2. DG(19:1(9Z)/18:1(9Z)/0:0) + Hydrogen Ion + Cytidine triphosphate => Pyrophosphate + CDP-DG(19:1(9Z)/18:1(9Z)); enzyme: Phosphatidate cytidylyltransferase (cdsA)
3. CDP-DG(19:1(9Z)/18:1(9Z)) + Glycerol 3-phosphate => Hydrogen Ion + Cytidine monophosphate + PGP(18:1(9Z)/18:1(9Z)); enzyme: CDP-diacylglycerol--glycerol-3-phosphate 3-phosphatidyltransferase (pgsA)
4. PGP(18:1(9Z)/18:1(9Z)) + Water => Phosphate + PG(18:1(9Z)/18:1(9Z)); enzyme: Phosphatidylglycerophosphatase A (pgpA), Phosphatidylglycerophosphatase B (pgpB)
5. CDP-DG(19:1(9Z)/18:1(9Z)) + L-Serine => PS(17:0/16:0) + Cytidine monophosphate + Hydrogen Ion; enzyme: CDP-diacylglycerol--serine O-phosphatidyltransferase (pssA)